1249653.3 (emmamglass/PATHGENN): Pyrimidine metabolism
Organism: Ehrlichia chaffeensis str. Liberty
31 reactions and 23 genes.
The model file names no subsystems; reactions are grouped by the subsystem or pathway that their identifiers have in BiGG, VMH, KEGG or MetaCyc, so a group may be only a fragment of its pathway.
Identifiers like ech:ECH_0403 are KEGG genes, often of other species, which seem to stand in for this genome's matching genes.

1. Cytidylate Kinase (rxn27766_c), EC 2.7.4.14, 2.7.4.25
   ATP + CMP + H+ <-> ADP + CDP  (cytosol)
   Genes: ech:ECH_0403

2. 2'-Deoxycytidine diphosphate:oxidized-thioredoxin 2'-oxidoreductase (rxn30430_c), EC 1.17.4.1
   CDP + trdrd <-> dCDP + H2O + trdox  (cytosol)
   Genes: ech:ECH_0766 or ech:ECH_0459

3. Cytidylate Kinase (rxn28376_c), EC 2.7.4.14, 2.7.4.25
   dCMP + ATP + H+ <-> ADP + dCDP  (cytosol)
   Genes: ech:ECH_0403

4. Dcdp Phosphotransferase (rxn32308_c), EC 2.7.4.6
   ATP + dCDP <-> ADP + dCTP  (cytosol)
   Genes: echl:ECHLIB_0066

5. Dctp Deaminase (rxn32567_c), EC 3.5.4.13
   dCTP + H2O + H+ <-> dUTP + NH3  (cytosol)
   Genes: ech:ECH_0296

6. Dudp Phosphotransferase (rxn33340_c), EC 2.7.4.6
   ATP + dUDP <-> ADP + dUTP  (cytosol)
   Genes: echl:ECHLIB_0066

7. Dutp Pyrophosphatase (rxn32257_c), EC 3.6.1.19, 3.6.1.23
   H2O + dUTP -> PPi + 2 H+ + dUMP  (cytosol)
   Genes: ech:ECH_0501

8. 5,10-Methylenetetrahydrofolate,Nadph:Dump C-Methyltransferase (rxn04464_c), EC 2.1.1.148
   dUMP + FADH2 + 5-10-Methylenetetrahydrofolate <-> FAD + dTMP + Tetrahydrofolate  (cytosol)
   Genes: echa:ECHHL_0266

9. 5'-nucleotidase (dTMP) (rxn29955_c), EC 3.1.3.35, 3.1.3.5
   H2O + dTMP -> Thymidine + Phosphate  (cytosol)
   Genes: echj:ECHJAX_0351

10. Thymidylate Kinase (rxn33672_c), EC 2.7.4.12, 2.7.4.13, 2.7.4.9
   ATP + H+ + dTMP <-> ADP + dTDP  (cytosol)
   Genes: echl:ECHLIB_0868

11. Dtdp Phosphotransferase (rxn32898_c), EC 2.7.4.6
   dTDP + ATP <-> TTP + ADP  (cytosol)
   Genes: echl:ECHLIB_0066

12. 5'-Nucleotidase (Dump) (rxn29956_c), EC 3.1.3.5
   H2O + dUMP -> Deoxyuridine + Phosphate  (cytosol)
   Genes: echj:ECHJAX_0351

13. ATP:dUMP phosphotransferase (rxn30447_c), EC 2.7.4.4, 2.7.4.9
   ATP + H+ + dUMP <-> ADP + dUDP  (cytosol)
   Genes: echl:ECHLIB_0868

14. 2'-Deoxyuridine 5'-diphosphate:oxidized-thioredoxin (rxn30431_c), EC 1.17.4.1
   UDP + trdrd <-> dUDP + trdox + H2O  (cytosol)
   Genes: ech:ECH_0766 or ech:ECH_0459

15. Thioredoxin Reductase (Nadph) (rxn32758_c), EC 1.6.4.5, 1.8.1.9
   NADPH + H+ + trdox <-> NADP + trdrd  (cytosol)
   Genes: mkn:MKAN_27165 or ech:ECH_0649 or sali:L593_11230 or ech:ECH_0735

16. ATP:CDP phosphotransferase (rxn32981_c), EC 2.7.4.6
   ATP + CDP <-> ADP + CTP  (cytosol)
   Genes: echl:ECHLIB_0066

17. CTP aminohydrolase (rxn00407_c), EC 3.5.4.13
   H2O + CTP + H+ <-> UTP + NH3  (cytosol)
   Genes: ech:ECH_0296

18. ATP:UDP phosphotransferase (rxn33550_c), EC 2.7.4.6
   ATP + UDP <-> ADP + UTP  (cytosol)
   Genes: echl:ECHLIB_0066

19. CTP synthase (rxn33242_c), EC 6.3.4.2
   H2O + ATP + L-Glutamine + UTP -> ADP + Phosphate + L-Glutamate + CTP + 2 H+  (cytosol)
   Genes: ech:ECH_0171

20. Utp:Ammonia Ligase (Adp-Forming) (rxn32058_c), EC 6.3.4.2
   ATP + NH3 + UTP -> ADP + Phosphate + CTP + 2 H+  (cytosol)
   Genes: ech:ECH_0171

21. OPRT (rxn38243_c), EC 2.4.2.10
   Orotidylic acid + PPi + H+ <-> PRPP + Orotate  (cytosol)
   Genes: ech:ECH_1108

22. (S)-dihydroorotate:quinone oxidoreductase (rxn31423_c), EC 1.3.5.2
   S-Dihydroorotate + Chinone <-> Orotate + Quinol  (cytosol)
   Genes: ech:ECH_0940

23. ODCase (rxn38244_c), EC 4.1.1.23
   H+ + Orotidylic acid -> CO2 + UMP  (cytosol)
   Genes: ech:ECH_0792

24. Ump Kinase (rxn32095_c), EC 2.7.4.14, 2.7.4.22, 2.7.4.4
   UMP + ATP + H+ <-> ADP + UDP  (cytosol)
   Genes: ech:ECH_0403 or ech:ECH_0266

25. Rxnqt-4150 (rxn31059_c), EC 3.1.3.5
   H2O + UMP -> Uridine + Phosphate  (cytosol)
   Genes: echj:ECHJAX_0351

26. CARBPSYN-RXN (rxn38060_c), EC 6.3.5.5
   H2O + 2 ATP + L-Glutamine + H2CO3 -> 2 ADP + Phosphate + L-Glutamate + 2 H+ + Carbamoylphosphate  (cytosol)
   Genes: ech:ECH_0503 or haxi:HAALTHF_04080n or ech:ECH_0378

27. ASPCARBTRANS-RXN (rxn35448_c), EC 2.1.3.2
   Carbamoylphosphate + L-Aspartate -> N-Carbamoyl-L-aspartate + Phosphate + H+  (cytosol)
   Genes: ech:ECH_0621

28. Dihydroorotase (rxn35449_c), EC 3.5.2.3
   H+ + N-Carbamoyl-L-aspartate <-> H2O + S-Dihydroorotate  (cytosol)
   Genes: ech:ECH_0373

29. Atp:2'-Deoxy-5-Hydroxymethylcytidine-5'-Diphosphate Phosphotransferase (rxn00107_c), EC 2.7.4.6
   2'-Deoxy-5-hydroxymethylcytidine-5'-diphosphate + ATP <-> 2'-Deoxy-5-hydroxymethylcytidine-5'-triphosphate + ADP  (cytosol)
   Genes: echl:ECHLIB_0066

30. 5'-Nucleotidase (Dcmp) (rxn29952_c), EC 3.1.3.-, 3.1.3.5
   H2O + dCMP -> Deoxycytidine + Phosphate  (cytosol)
   Genes: echj:ECHJAX_0351

31. Cytidine-5'-Monophosphate Phosphohydrolase (rxn32982_c), EC 3.1.3.5, 3.1.3.91
   H2O + CMP -> Cytidine + Phosphate  (cytosol)
   Genes: echj:ECHJAX_0351

Genes: ech:ECH_0766, ech:ECH_0459, echa:ECHHL_0266, ech:ECH_0621, ech:ECH_0403, ech:ECH_0266, mkn:MKAN_27165, ech:ECH_0649, sali:L593_11230, ech:ECH_0735, ech:ECH_0940, ech:ECH_0296, ech:ECH_1108, ech:ECH_0373, ech:ECH_0792, ech:ECH_0503, haxi:HAALTHF_04080n, ech:ECH_0378, echl:ECHLIB_0066, echj:ECHJAX_0351, ech:ECH_0171, echl:ECHLIB_0868, ech:ECH_0501